One subsystem of Gut microbiome atlas model msp_0244, a genome-scale metabolic model of [Ruminococcus] sp. CAG:60 / Blautia sp. 2789STDY5608836 (metagenomic species pangenome msp_0244): 16 reactions.
The model file names no subsystems; reactions are grouped by the subsystem or pathway that their identifiers have in BiGG, VMH, KEGG or MetaCyc, so a group may be only a fragment of its pathway.

- H2O + 2 ATP + CO2 + NH3 -> 2 ADP + Phosphate + 2 H+ + Carbamoylphosphate in the cytosol. Carbon-dioxide:ammonia ligase (EC 6.3.4.16), no gene assigned.
- NADPH + NH3 + 2-Oxoglutarate + H+ -> H2O + NADP + L-Glutamate in the cytosol. L-Glutamate:NADP+ oxidoreductase (deaminating) (EC 1.4.1.3, 1.4.1.4), no gene assigned.
- ATP + NH3 + L-Glutamate -> ADP + Phosphate + L-Glutamine + H+ in the cytosol. L-Glutamate:ammonia ligase (ADP-forming) (EC 6.3.1.2), no gene assigned.
- NADPH + 2-Oxoglutarate + L-Glutamine + H+ -> NADP + 2 L-Glutamate in the cytosol. L-Glutamate:NADP+ oxidoreductase (transaminating) (EC 1.4.1.13), no gene assigned.
- 2-Oxoglutarate + L-Alanine <-> Pyruvate + L-Glutamate in the cytosol. L-Alanine:2-oxoglutarate aminotransferase (EC 2.6.1.2), no gene assigned.
- 2-Oxoglutarate + L-Aspartate <-> L-Glutamate + Oxaloacetate in the cytosol. L-Aspartate:2-oxoglutarate aminotransferase (EC 2.6.1.1), no gene assigned.
- 2-Oxoglutarate + GABA <-> L-Glutamate + 4-Oxobutanoate in the cytosol. 4-Aminobutanoate:2-oxoglutarate aminotransferase (EC 2.6.1.19), no gene assigned.
- H2O + L-Glutamine -> NH3 + L-Glutamate in the cytosol. L-Glutamine amidohydrolase (EC 3.5.1.2, 3.5.1.38, 6.3.5.5), no gene assigned.
- H2O + ATP + L-Aspartate + L-Glutamine -> PPi + AMP + L-Glutamate + L-Asparagine in the cytosol. L-aspartate:L-glutamine amido-ligase (AMP-forming) (EC 6.3.5.4), no gene assigned.
- H2O + L-Asparagine -> NH3 + L-Aspartate in the cytosol. L-Asparagine amidohydrolase (EC 3.5.1.1, 3.5.1.38), no gene assigned.
- H2O + O2 + L-Aspartate -> NH3 + H2O2 + Oxaloacetate in the cytosol. L-Aspartic acid:oxygen oxidoreductase (deaminating) (EC 1.4.3.2, 1.4.3.16), no gene assigned.
- ATP + NH3 + L-Aspartate -> PPi + AMP + L-Asparagine in the cytosol. L-Aspartate:ammonia ligase (AMP-forming) (EC 6.3.1.1), no gene assigned.
- L-Aspartate -> NH3 + Fumarate in the cytosol. L-Aspartate ammonia-lyase (EC 3.5.1.38, 4.3.1.1), no gene assigned.
- ATP + L-Aspartate + Citrulline <-> PPi + AMP + L-Argininosuccinate in the cytosol. L-Citrulline:L-aspartate ligase (AMP-forming) (EC 6.3.4.5), no gene assigned.
- L-Argininosuccinate -> L-Arginine + Fumarate in the cytosol. N-(L-Argininosuccinate) arginie-lyase (EC 4.3.2.1), no gene assigned.
- L-Glutamine + D-fructose-6-phosphate -> L-Glutamate + D-Glucosamine phosphate in the cytosol. L-Glutamine:D-fructose-6-phosphate aminotransferase (hexose (EC 2.6.1.16), no gene assigned.

Subsystem: Alanine, aspartate and glutamate metabolism